Cardiolipin Biosynthesis CL(18:4(6Z,9Z,12Z,15Z)/22:6(4Z,7Z,10Z,13Z,16Z,19Z)/22:6(4Z,7Z,10Z,13Z,16Z,19Z)/18:2(9Z,12Z)) (SMP0256036)

Organism: Homo sapiens
Category: Metabolite Pathway / Metabolic

Summary:
Cardiolipin (CL) is an important component of the inner mitochondrial membrane where it constitutes about 20% of the total lipid composition. It is essential for the optimal function of numerous enzymes that are involved in mitochondrial energy metabolism (Wikipedia). Cardiolipin biosynthesis occurs mainly in the mitochondria, but there also exists an alternative synthesis route for CDP-diacylglycerol that takes place in the endoplasmic reticulum. This second route may supplement this pathway. All membrane-localized enzymes are coloured dark green in the image. First, dihydroxyacetone phosphate (or glycerone phosphate) from glycolysis is used by the cytosolic enzyme glycerol-3-phosphate dehydrogenase [NAD(+)] to synthesize sn-glycerol 3-phosphate. Second, the mitochondrial outer membrane enzyme glycerol-3-phosphate acyltransferase esterifies an acyl-group to the sn-1 position of sn-glycerol 3-phosphate to form 1-acyl-sn-glycerol 3-phosphate (lysophosphatidic acid or LPA). Third, the enzyme 1-acyl-sn-glycerol-3-phosphate acyltransferase converts LPA into phosphatidic acid (PA or 1,2-diacyl-sn-glycerol 3-phosphate) by esterifying an acyl-group to the sn-2 position of the glycerol backbone. PA is then transferred to the inner mitochondrial membrane to continue cardiolipin synthesis. Fourth, magnesium-dependent phosphatidate cytidylyltransferase catalyzes the conversion of PA into CDP-diacylglycerol. Fifth, CDP-diacylglycerol--glycerol-3-phosphate 3-phosphatidyltransferase synthesizes phosphatidylglycerophosphate (PGP). Sixth, phosphatidylglycerophosphatase and protein-tyrosine phosphatase dephosphorylates PGP to form phosphatidylglycerol (PG). Last, cardiolipin synthase catalyzes the synthesis of cardiolipin by transferring a phosphatidyl group from a second CDP-diacylglycerol to PG. It requires a divalent metal cation cofactor.

Reactions among these elements:
1. Dihydroxyacetone phosphate + NADH => Glycerol 3-phosphate + NAD; enzyme: Glycerol-3-phosphate dehydrogenase [NAD(+)], cytoplasmic (GPD1)
2. Stearidonoyl-CoA + Glycerol 3-phosphate => Coenzyme A + LysoPA(18:4(6Z,9Z,12Z,15Z)/0:0); enzyme: Glycerol-3-phosphate acyltransferase (GPAM)
3. LysoPA(18:4(6Z,9Z,12Z,15Z)/0:0) + Docosahexaenoyl-CoA => Coenzyme A + PA(18:4(6Z,9Z,12Z,15Z)/22:6(4Z,7Z,10Z,13Z,16Z,19Z)); enzyme: 1-Acyl-sn-glycerol-3-phosphate acyltransferase epsilon

Proteins:
Glycerol-3-phosphate dehydrogenase [NAD(+)], cytoplasmic (GPD1, P21695); 1-Acyl-sn-glycerol-3-phosphate acyltransferase epsilon (AGPAT5, Q9NUQ2); Phosphatidate cytidylyltransferase 2 (CDS2, O95674); CDP-diacylglycerol--glycerol-3-phosphate 3-phosphatidyltransferase, mitochondrial (PGS1, Q32NB8); Phosphatidylglycerophosphatase and protein-tyrosine phosphatase 1 (PTPMT1, Q8WUK0); Cardiolipin synthase (CRLS1, Q9UJA2); Glycerol-3-phosphate acyltransferase

Genes in the diagram:
GPAM

Metabolites:
CDP-DG(22:6(4Z,7Z,10Z,13Z,16Z,19Z)/18:2(9Z,12Z)); Coenzyme A; Cytidine monophosphate; Cytidine triphosphate; Dihydroxyacetone phosphate; Docosahexaenoyl-CoA; Glycerol 3-phosphate; Hydrogen Ion; LysoPA(18:4(6Z,9Z,12Z,15Z)/0:0); NAD; NADH; PA(18:4(6Z,9Z,12Z,15Z)/22:6(4Z,7Z,10Z,13Z,16Z,19Z)); PG(16:0/16:0); Phosphate; Pyrophosphate; Stearidonoyl-CoA; Water

References:
PMID 16678169, PMID 21173190, PMID 22409430, PMID 16460752, PMID 24549054, PMID 7772607, PMID 14702039, PMID 17974005